Pantothenate and CoA biosynthesis in Escherichia coli (strain ATCC 8739 / DSM 1576 / Crooks)
Subsystem of Path2Models BMID000000141760, a genome-scale metabolic model of Escherichia coli (strain ATCC 8739 / DSM 1576 / Crooks). It holds 23 reactions and 47 genes.
The model assigns no subsystems; reactions are grouped by the KEGG pathway of their KEGG reaction, so a group may be only a fragment of its pathway. Arrows are two-way because the pipeline did not curate directions.

- H(+) + 2 pyruvate ⇌ CO(2) + 2-acetyllactate in the intracellular. pyruvate:pyruvate acetaldehydetransferase (decarboxylating) (EC 2.2.1.6, 4.1.3.18), encoded by EcolC_0028 or EcolC_0029 or EcolC_3579 or EcolC_3580 or EcolC_4233 or EcolC_4234 or MetaCyc_GI3G_28_MONOMER or MetaCyc_GI3G_29_MONOMER or MetaCyc_GI3G_3660_MONOMER or MetaCyc_GI3G_4344_MONOMER or MetaCyc_GI3G_4345_MONOMER or MetaCyc_GI3G_3661_MONOMER.
- H(+) + 2-acetyllactate + NADPH ⇌ NADP(+) + 2,3-dihydroxy-3-methylbutanoate in the intracellular. 2,3-Dihydroxy-3-methylbutanoate:NADP+ oxidoreductase (isomerizing) (EC 1.1.1.86), encoded by EcolC_4228 or MetaCyc_GI3G_4339_MONOMER.
- 2,3-dihydroxy-3-methylbutanoate ⇌ H2O + 3-methyl-2-oxobutanoate in the intracellular. 2,3-Dihydroxy-3-methylbutanoate hydro-lyase (EC 4.2.1.9), encoded by EcolC_4231 or MetaCyc_GI3G_4342_MONOMER.
- 3-methyl-2-oxobutanoate + L-glutamate ⇌ L-valine zwitterion + 2-oxoglutarate in the intracellular. L-Valine:2-oxoglutarate aminotransferase (EC 2.6.1.42, 2.6.1.6), encoded by EcolC_4232 or EcolC_0142 or EcolC_1362 or MetaCyc_GI3G_4343_MONOMER.
- (6R)-5,10-methylenetetrahydrofolate + H2O + 3-methyl-2-oxobutanoate ⇌ (6S)-5,6,7,8-tetrahydrofolate + 2-dehydropantoate in the intracellular. 5,10-Methylenetetrahydrofolate:3-methyl-2-oxobutanoate hydroxymethyltransferase (EC 2.1.2.11), encoded by EcolC_3525 or MetaCyc_GI3G_3607_MONOMER.
- H(+) + NADPH + 2-dehydropantoate ⇌ NADP(+) + (R)-pantoate in the intracellular. (R)-Pantoate:NADP+ 2-oxidoreductase (EC 1.1.1.169), encoded by EcolC_3208 or MetaCyc_GI3G_3280_MONOMER.
- H(+) + uracil + NADPH ⇌ NADP(+) + 5,6-dihydrouracil in the intracellular. 5,6-Dihydrouracil:NADP+ oxidoreductase (EC 1.3.1.1, 1.3.1.2), encoded by MetaCyc_GI3G_1540_MONOMER.
- H2O + 5,6-dihydrouracil ⇌ H(+) + N-carbamoyl-beta-alaninate in the intracellular. 5,6-Dihydrouracil amidohydrolase (EC 3.5.2.2), encoded by EcolC_0835 or MetaCyc_GI3G_850_MONOMER.
- 2 H(+) + H2O + N-carbamoyl-beta-alaninate ⇌ CO(2) + beta-alanine zwitterion + NH4(+) in the intracellular. N-Carbamoyl-beta-alanine amidohydrolase (EC 3.5.1.6), no gene assigned.
- H(+) + diphosphate(3-) + AMP + (R)-pantothenate ⇌ beta-alanine zwitterion + ATP + (R)-pantoate in the intracellular. (R)-Pantoate:beta-alanine ligase (AMP-forming) (EC 6.3.2.1), encoded by EcolC_3526 or MetaCyc_GI3G_3608_MONOMER.
- H(+) + L-aspartate(1-) ⇌ CO(2) + beta-alanine zwitterion in the intracellular. L-aspartate 1-carboxy-lyase (beta-alanine-forming) (EC 4.1.1.11, 4.1.1.15), encoded by EcolC_0200 or EcolC_2164 or EcolC_3528 or MetaCyc_GI3G_3610_MONOMER.
- H2O + (R)-pantothenate ⇌ beta-alanine zwitterion + (R)-pantoate in the intracellular. Pantothenate amidohydrolase (EC 3.5.1.22), encoded by EcolC_3526.
- H(+) + N-[(R)-4-phosphonatopantothenoyl]-L-cysteinate ⇌ CO(2) + D-pantetheine 4'-phosphate in the intracellular. N-[(R)-4'-Phosphopantothenoyl]-L-cysteine carboxy-lyase (EC 4.1.1.36), encoded by EcolC_0072 or MetaCyc_GI3G_73_MONOMER.
- H2O + holo-[acyl-carrier protein] ⇌ apo-[acyl-carrier protein] + D-pantetheine 4'-phosphate in the intracellular. [Acyl-carrier-protein] 4'-pantetheine-phosphohydrolase (EC 3.1.4.14), encoded by EcolC_3229 or MetaCyc_GI3G_3301_MONOMER.
- CoA + apo-[acyl-carrier protein] ⇌ adenosine 3',5'-bisphosphate + holo-[acyl-carrier protein] in the intracellular. CoA:apo-[acyl-carrier-protein] pantetheinephosphotransferase (EC 2.7.8.-, 2.7.8.7), encoded by EcolC_1114 or EcolC_0241 or MetaCyc_GI3G_242_MONOMER or MetaCyc_GI3G_1145_MONOMER.
- H(+) + D-pantetheine 4'-phosphate + ADP ⇌ pantetheine + ATP in the intracellular. ATP:pantothenate 4'-phosphotransferase (EC 2.7.1.33, 2.7.1.34), encoded by EcolC_4046.
- H(+) + ATP + D-pantetheine 4'-phosphate ⇌ diphosphate(3-) + 3'-dephospho-CoA(2-) in the intracellular. ATP:pantetheine-4'-phosphate adenylyltransferase (EC 2.7.7.3), encoded by EcolC_0077 or MetaCyc_GI3G_78_MONOMER.
- H(+) + CoA + ADP ⇌ ATP + 3'-dephospho-CoA(2-) in the intracellular. ATP:dephospho-CoA 3'-phosphotransferase (EC 2.7.1.24), encoded by EcolC_3555 or MetaCyc_GI3G_3637_MONOMER.
- H2O + 3'-dephospho-CoA(2-) ⇌ 2 H(+) + AMP + D-pantetheine 4'-phosphate in the intracellular. Dephospho-CoA nucleotidohydrolase (EC 3.6.1.9), encoded by EcolC_0077.
- H(+) + diphosphate(3-) + AMP + N-[(R)-4-phosphonatopantothenoyl]-L-cysteinate ⇌ ATP + (R)-4'-phosphopantothenate + L-cysteine zwitterion in the intracellular. (R)-4'-Phosphopantothenate:L-cysteine ligase (EC 6.3.2.5), encoded by EcolC_0072.
- (R)-4'-phosphopantothenate + L-cysteine zwitterion + CTP(3-) ⇌ H(+) + diphosphate(3-) + CMP + N-[(R)-4-phosphonatopantothenoyl]-L-cysteinate in the intracellular. (R)-4'-Phosphopantothenate:L-cysteine ligase (EC 6.3.2.5), encoded by EcolC_0072 or MetaCyc_GI3G_73_MONOMER.
- H(+) + N-[(R)-4-phosphonatopantothenoyl]-L-cysteinate + ADP ⇌ ATP + N-[(R)-pantothenoyl]-L-cysteinate in the intracellular. ATP:pantothenate 4'-phosphotransferase (EC 2.7.1.33), encoded by EcolC_4046.
- H(+) + (R)-4'-phosphopantothenate + ADP ⇌ ATP + (R)-pantothenate in the intracellular. ATP:pantothenate 4'-phosphotransferase (EC 2.7.1.33), encoded by EcolC_4046 or MetaCyc_GI3G_4143_MONOMER.